NAD salvage pathway I (PNC VI cycle) in an organism or community that the file does not name
Subsystem of Generated from BioCyc Pathway/Genome Database (SystemsBioinformatics/pub-data), a genome-scale metabolic model of an organism or community that the file does not name. It holds 3 reactions and 1 gene.

- beta-nicotinamide D-ribonucleotide + H2O => nicotinamide + D-ribofuranose 5-phosphate + H+ in the CCO-CYTOSOL. Nicotinamide D-ribonucleotide phosphoribohydrolase (EC 3.2.2.14), no gene assigned. BIOCYC: NMNNUCLEOSID-RXN
- nicotinamide + H2O => nicotinate + ammonium in the CCO-CYTOSOL. Nicotinamide amidohydrolase (EC 3.5.1.19), no gene assigned. BIOCYC: NICOTINAMID-RXN
- nicotinate + 5-phospho-alpha-D-ribose 1-diphosphate + ATP + H2O => beta-nicotinate D-ribonucleotide + ADP + phosphate + diphosphate in the CCO-CYTOSOL. Nicotinate D-ribonucleotide:pyrophosphate phosphoribosyltransferase (EC 6.3.4.21), encoded by BP3583. BIOCYC: NICOTINATEPRIBOSYLTRANS-RXN